A KEGG organism pathway
Organism: Salmonella enterica subsp. enterica serovar Typhimurium U288 (Prokaryotes > Bacteria > Enterobacteria > Salmonella)
Projected from a reference pathway through KEGG orthologs, so not all of it need apply to this organism.
Only part of this genome's gene assignments is listed here.

Genes
* STU288_02835: exonuclease III [K01142; EC 3.1.11.2]
* STU288_07400: endonuclease IV [K01151; EC 3.1.21.2]
* STU288_18400: 3-methyl-adenine DNA glycosylase I [K01246; EC 3.2.2.20]
* STU288_07010: 3-methyl-adenine DNA glycosylase II [K01247; EC 3.2.2.21]
* ligA (STU288_08500): NAD-dependent DNA ligase LigA [K01972; EC 6.5.1.2]
* ligB (STU288_18895): NAD-dependent DNA ligase LigB [K01972; EC 6.5.1.2]
* STU288_20135: DNA polymerase I [K02335; EC 2.7.7.7]
* STU288_15740: adenine DNA glycosylase [K03575; EC 3.2.2.31]
* STU288_01300: uracil-DNA glycosylase [K03648; EC 3.2.2.27]
* STU288_16275: G/U mismatch-specific DNA glycosylase [K03649; EC 3.2.2.28]
* STU288_10765: endonuclease VIII [K05522; EC 3.2.2.-, 4.2.99.18]
* STU288_18825: formamidopyrimidine/5-formyluracil/5-hydroxymethyluracil DNA glycosylase [K10563; EC 3.2.2.23, 4.2.99.18]
* STU288_03580: endonuclease III [K10773; EC 3.2.2.-, 4.2.99.18]

Name of this pathway: Base excision repair - Salmonella enterica subsp. enterica serovar Typhimurium U288
KEGG pathway setu03410
Class: Genetic Information Processing > Replication and repair

Base excision repair (BER) is the predominant DNA damage repair pathway for the processing of small base lesions, derived from oxidation and alkylation damages. BER is normally defined as DNA repair initiated by lesion-specific DNA glycosylases and completed by either of the two sub-pathways: short-patch BER where only one nucleotide is replaced and long-patch BER where 2-13 nucleotides are replaced. Each sub-pathway of BER relies on the formation of protein complexes that assemble at the site of the DNA lesion and facilitate repair in a coordinated fashion. This process of complex formation appears to provide an increase in specificity and efficiency to the BER pathway, thereby facilitating the maintenance of genome integrity by preventing the accumulation of highly toxic repair intermediates.
